One subsystem of Skeletal Muscle ['T3(81363)'] (ACabbia/tissueModels-distance), a genome-scale metabolic model of an organism or community that the file does not name: 27 reactions and 23 genes (part 1 of 2).
The model file names no subsystems; reactions are grouped by the subsystem or pathway that their identifiers have in BiGG, VMH, KEGG or MetaCyc, so a group may be only a fragment of its pathway.

- aldehydo-N-acetyl-D-glucosamine [lysosome] -> aldehydo-N-acetyl-D-glucosamine [cytoplasm]. N-acetyl-glucosamine lysosomal efflux, no gene assigned.
- N-acetylneuraminate [cytoplasm] + H+ [cytoplasm] <-> N-acetylneuraminate [lysosome] + H+ [lysosome]. N-acetylneuraminate transport into lysososme, encoded by HGNC:10933.
- ATP(4-) [cytoplasm] + H2O [cytoplasm] -> ADP(3-) [cytoplasm] + H+ [lysosome] + phosphate [cytoplasm]. V-type ATPase, H+ transporting, lysosomal (EC 3.6.3.14), encoded by (HGNC:11647 and HGNC:13527 and HGNC:13724 and HGNC:16832 and HGNC:18125 and HGNC:18264 and HGNC:18265 and HGNC:18303 and HGNC:851 and HGNC:853 and HGNC:855 and HGNC:861 and HGNC:863) or (HGNC:11647 and HGNC:13527 and HGNC:13724 and HGNC:16832 and HGNC:18125 and HGNC:18264 and HGNC:18265 and HGNC:18303 and HGNC:851 and HGNC:854 and HGNC:855 and HGNC:861 and HGNC:863) or (HGNC:11647 and HGNC:13527 and HGNC:13724 and HGNC:16832 and HGNC:18125 and HGNC:18264 and HGNC:18303 and HGNC:851 and HGNC:853 and HGNC:855 and HGNC:861 and HGNC:862 and HGNC:863) or (HGNC:11647 and HGNC:13527 and HGNC:13724 and HGNC:16832 and HGNC:18125 and HGNC:18264 and HGNC:18303 and HGNC:851 and HGNC:853 and HGNC:855 and HGNC:861 and HGNC:863 and HGNC:864) or (HGNC:11647 and HGNC:13527 and HGNC:13724 and HGNC:16832 and HGNC:18125 and HGNC:18264 and HGNC:18303 and HGNC:851 and HGNC:854 and HGNC:855 and HGNC:861 and HGNC:862 and HGNC:863) or (HGNC:11647 and HGNC:13527 and HGNC:13724 and HGNC:16832 and HGNC:18125 and HGNC:18264 and HGNC:18303 and HGNC:851 and HGNC:854 and HGNC:855 and HGNC:861 and HGNC:863 and HGNC:864) or (HGNC:11647 and HGNC:13527 and HGNC:13724 and HGNC:16832 and HGNC:18125 and HGNC:18265 and HGNC:18303 and HGNC:851 and HGNC:853 and HGNC:855 and HGNC:856 and HGNC:861 and HGNC:863) or (HGNC:11647 and HGNC:13527 and HGNC:13724 and HGNC:16832 and HGNC:18125 and HGNC:18265 and HGNC:18303 and HGNC:851 and HGNC:854 and HGNC:855 and HGNC:856 and HGNC:861 and HGNC:863) or (HGNC:11647 and HGNC:13527 and HGNC:13724 and HGNC:16832 and HGNC:18125 and HGNC:18303 and HGNC:851 and HGNC:853 and HGNC:855 and HGNC:856 and HGNC:861 and HGNC:862 and HGNC:863) or (HGNC:11647 and HGNC:13527 and HGNC:13724 and HGNC:16832 and HGNC:18125 and HGNC:18303 and HGNC:851 and HGNC:853 and HGNC:855 and HGNC:856 and HGNC:861 and HGNC:863 and HGNC:864) or (HGNC:11647 and HGNC:13527 and HGNC:13724 and HGNC:16832 and HGNC:18125 and HGNC:18303 and HGNC:851 and HGNC:854 and HGNC:855 and HGNC:856 and HGNC:861 and HGNC:862 and HGNC:863) or (HGNC:11647 and HGNC:13527 and HGNC:13724 and HGNC:16832 and HGNC:18125 and HGNC:18303 and HGNC:851 and HGNC:854 and HGNC:855 and HGNC:856 and HGNC:861 and HGNC:863 and HGNC:864) or (HGNC:11647 and HGNC:13527 and HGNC:13724 and HGNC:16832 and HGNC:18264 and HGNC:18265 and HGNC:18303 and HGNC:851 and HGNC:853 and HGNC:855 and HGNC:857 and HGNC:861 and HGNC:863) or (HGNC:11647 and HGNC:13527 and HGNC:13724 and HGNC:16832 and HGNC:18264 and HGNC:18265 and HGNC:18303 and HGNC:851 and HGNC:854 and HGNC:855 and HGNC:857 and HGNC:861 and HGNC:863) or (HGNC:11647 and HGNC:13527 and HGNC:13724 and HGNC:16832 and HGNC:18264 and HGNC:18303 and HGNC:851 and HGNC:853 and HGNC:855 and HGNC:857 and HGNC:861 and HGNC:862 and HGNC:863) or (HGNC:11647 and HGNC:13527 and HGNC:13724 and HGNC:16832 and HGNC:18264 and HGNC:18303 and HGNC:851 and HGNC:853 and HGNC:855 and HGNC:857 and HGNC:861 and HGNC:863 and HGNC:864) or (HGNC:11647 and HGNC:13527 and HGNC:13724 and HGNC:16832 and HGNC:18264 and HGNC:18303 and HGNC:851 and HGNC:854 and HGNC:855 and HGNC:857 and HGNC:861 and HGNC:862 and HGNC:863) or (HGNC:11647 and HGNC:13527 and HGNC:13724 and HGNC:16832 and HGNC:18264 and HGNC:18303 and HGNC:851 and HGNC:854 and HGNC:855 and HGNC:857 and HGNC:861 and HGNC:863 and HGNC:864) or (HGNC:11647 and HGNC:13527 and HGNC:13724 and HGNC:16832 and HGNC:18265 and HGNC:18303 and HGNC:851 and HGNC:853 and HGNC:855 and HGNC:856 and HGNC:857 and HGNC:861 and HGNC:863) or (HGNC:11647 and HGNC:13527 and HGNC:13724 and HGNC:16832 and HGNC:18265 and HGNC:18303 and HGNC:851 and HGNC:854 and HGNC:855 and HGNC:856 and HGNC:857 and HGNC:861 and HGNC:863) or (HGNC:11647 and HGNC:13527 and HGNC:13724 and HGNC:16832 and HGNC:18303 and HGNC:851 and HGNC:853 and HGNC:855 and HGNC:856 and HGNC:857 and HGNC:861 and HGNC:862 and HGNC:863) or (HGNC:11647 and HGNC:13527 and HGNC:13724 and HGNC:16832 and HGNC:18303 and HGNC:851 and HGNC:853 and HGNC:855 and HGNC:856 and HGNC:857 and HGNC:861 and HGNC:863 and HGNC:864) or (HGNC:11647 and HGNC:13527 and HGNC:13724 and HGNC:16832 and HGNC:18303 and HGNC:851 and HGNC:854 and HGNC:855 and HGNC:856 and HGNC:857 and HGNC:861 and HGNC:862 and HGNC:863) or (HGNC:11647 and HGNC:13527 and HGNC:13724 and HGNC:16832 and HGNC:18303 and HGNC:851 and HGNC:854 and HGNC:855 and HGNC:856 and HGNC:857 and HGNC:861 and HGNC:863 and HGNC:864) or (HGNC:11647 and HGNC:13527 and HGNC:16832 and HGNC:18125 and HGNC:18264 and HGNC:18265 and HGNC:18266 and HGNC:18303 and HGNC:851 and HGNC:853 and HGNC:855 and HGNC:861 and HGNC:863) or (HGNC:11647 and HGNC:13527 and HGNC:16832 and HGNC:18125 and HGNC:18264 and HGNC:18265 and HGNC:18266 and HGNC:18303 and HGNC:851 and HGNC:854 and HGNC:855 and HGNC:861 and HGNC:863) or (HGNC:11647 and HGNC:13527 and HGNC:16832 and HGNC:18125 and HGNC:18264 and HGNC:18266 and HGNC:18303 and HGNC:851 and HGNC:853 and HGNC:855 and HGNC:861 and HGNC:862 and HGNC:863) or (HGNC:11647 and HGNC:13527 and HGNC:16832 and HGNC:18125 and HGNC:18264 and HGNC:18266 and HGNC:18303 and HGNC:851 and HGNC:853 and HGNC:855 and HGNC:861 and HGNC:863 and HGNC:864) or (HGNC:11647 and HGNC:13527 and HGNC:16832 and HGNC:18125 and HGNC:18264 and HGNC:18266 and HGNC:18303 and HGNC:851 and HGNC:854 and HGNC:855 and HGNC:861 and HGNC:862 and HGNC:863) or (HGNC:11647 and HGNC:13527 and HGNC:16832 and HGNC:18125 and HGNC:18264 and HGNC:18266 and HGNC:18303 and HGNC:851 and HGNC:854 and HGNC:855 and HGNC:861 and HGNC:863 and HGNC:864) or (HGNC:11647 and HGNC:13527 and HGNC:16832 and HGNC:18125 and HGNC:18265 and HGNC:18266 and HGNC:18303 and HGNC:851 and HGNC:853 and HGNC:855 and HGNC:856 and HGNC:861 and HGNC:863) or (HGNC:11647 and HGNC:13527 and HGNC:16832 and HGNC:18125 and HGNC:18265 and HGNC:18266 and HGNC:18303 and HGNC:851 and HGNC:854 and HGNC:855 and HGNC:856 and HGNC:861 and HGNC:863) or (HGNC:11647 and HGNC:13527 and HGNC:16832 and HGNC:18125 and HGNC:18266 and HGNC:18303 and HGNC:851 and HGNC:853 and HGNC:855 and HGNC:856 and HGNC:861 and HGNC:862 and HGNC:863) or (HGNC:11647 and HGNC:13527 and HGNC:16832 and HGNC:18125 and HGNC:18266 and HGNC:18303 and HGNC:851 and HGNC:853 and HGNC:855 and HGNC:856 and HGNC:861 and HGNC:863 and HGNC:864) or (HGNC:11647 and HGNC:13527 and HGNC:16832 and HGNC:18125 and HGNC:18266 and HGNC:18303 and HGNC:851 and HGNC:854 and HGNC:855 and HGNC:856 and HGNC:861 and HGNC:862 and HGNC:863) or (HGNC:11647 and HGNC:13527 and HGNC:16832 and HGNC:18125 and HGNC:18266 and HGNC:18303 and HGNC:851 and HGNC:854 and HGNC:855 and HGNC:856 and HGNC:861 and HGNC:863 and HGNC:864) or (HGNC:11647 and HGNC:13527 and HGNC:16832 and HGNC:18264 and HGNC:18265 and HGNC:18266 and HGNC:18303 and HGNC:851 and HGNC:853 and HGNC:855 and HGNC:857 and HGNC:861 and HGNC:863) or (HGNC:11647 and HGNC:13527 and HGNC:16832 and HGNC:18264 and HGNC:18265 and HGNC:18266 and HGNC:18303 and HGNC:851 and HGNC:854 and HGNC:855 and HGNC:857 and HGNC:861 and HGNC:863) or (HGNC:11647 and HGNC:13527 and HGNC:16832 and HGNC:18264 and HGNC:18266 and HGNC:18303 and HGNC:851 and HGNC:853 and HGNC:855 and HGNC:857 and HGNC:861 and HGNC:862 and HGNC:863) or (HGNC:11647 and HGNC:13527 and HGNC:16832 and HGNC:18264 and HGNC:18266 and HGNC:18303 and HGNC:851 and HGNC:853 and HGNC:855 and HGNC:857 and HGNC:861 and HGNC:863 and HGNC:864) or (HGNC:11647 and HGNC:13527 and HGNC:16832 and HGNC:18264 and HGNC:18266 and HGNC:18303 and HGNC:851 and HGNC:854 and HGNC:855 and HGNC:857 and HGNC:861 and HGNC:862 and HGNC:863) or (HGNC:11647 and HGNC:13527 and HGNC:16832 and HGNC:18264 and HGNC:18266 and HGNC:18303 and HGNC:851 and HGNC:854 and HGNC:855 and HGNC:857 and HGNC:861 and HGNC:863 and HGNC:864) or (HGNC:11647 and HGNC:13527 and HGNC:16832 and HGNC:18265 and HGNC:18266 and HGNC:18303 and HGNC:851 and HGNC:853 and HGNC:855 and HGNC:856 and HGNC:857 and HGNC:861 and HGNC:863) or (HGNC:11647 and HGNC:13527 and HGNC:16832 and HGNC:18265 and HGNC:18266 and HGNC:18303 and HGNC:851 and HGNC:854 and HGNC:855 and HGNC:856 and HGNC:857 and HGNC:861 and HGNC:863) or (HGNC:11647 and HGNC:13527 and HGNC:16832 and HGNC:18266 and HGNC:18303 and HGNC:851 and HGNC:853 and HGNC:855 and HGNC:856 and HGNC:857 and HGNC:861 and HGNC:862 and HGNC:863) or (HGNC:11647 and HGNC:13527 and HGNC:16832 and HGNC:18266 and HGNC:18303 and HGNC:851 and HGNC:853 and HGNC:855 and HGNC:856 and HGNC:857 and HGNC:861 and HGNC:863 and HGNC:864) or (HGNC:11647 and HGNC:13527 and HGNC:16832 and HGNC:18266 and HGNC:18303 and HGNC:851 and HGNC:854 and HGNC:855 and HGNC:856 and HGNC:857 and HGNC:861 and HGNC:862 and HGNC:863) or (HGNC:11647 and HGNC:13527 and HGNC:16832 and HGNC:18266 and HGNC:18303 and HGNC:851 and HGNC:854 and HGNC:855 and HGNC:856 and HGNC:857 and HGNC:861 and HGNC:863 and HGNC:864) or (HGNC:13527 and HGNC:13724 and HGNC:16832 and HGNC:18125 and HGNC:18264 and HGNC:18265 and HGNC:18303 and HGNC:18481 and HGNC:851 and HGNC:853 and HGNC:855 and HGNC:861 and HGNC:863) or (HGNC:13527 and HGNC:13724 and HGNC:16832 and HGNC:18125 and HGNC:18264 and HGNC:18265 and HGNC:18303 and HGNC:18481 and HGNC:851 and HGNC:854 and HGNC:855 and HGNC:861 and HGNC:863) or (HGNC:13527 and HGNC:13724 and HGNC:16832 and HGNC:18125 and HGNC:18264 and HGNC:18265 and HGNC:18303 and HGNC:851 and HGNC:853 and HGNC:855 and HGNC:861 and HGNC:863 and HGNC:865) or (HGNC:13527 and HGNC:13724 and HGNC:16832 and HGNC:18125 and HGNC:18264 and HGNC:18265 and HGNC:18303 and HGNC:851 and HGNC:853 and HGNC:855 and HGNC:861 and HGNC:863 and HGNC:866) or (HGNC:13527 and HGNC:13724 and HGNC:16832 and HGNC:18125 and HGNC:18264 and HGNC:18265 and HGNC:18303 and HGNC:851 and HGNC:854 and HGNC:855 and HGNC:861 and HGNC:863 and HGNC:865) or (HGNC:13527 and HGNC:13724 and HGNC:16832 and HGNC:18125 and HGNC:18264 and HGNC:18265 and HGNC:18303 and HGNC:851 and HGNC:854 and HGNC:855 and HGNC:861 and HGNC:863 and HGNC:866) or (HGNC:13527 and HGNC:13724 and HGNC:16832 and HGNC:18125 and HGNC:18264 and HGNC:18303 and HGNC:18481 and HGNC:851 and HGNC:853 and HGNC:855 and HGNC:861 and HGNC:862 and HGNC:863) or (HGNC:13527 and HGNC:13724 and HGNC:16832 and HGNC:18125 and HGNC:18264 and HGNC:18303 and HGNC:18481 and HGNC:851 and HGNC:853 and HGNC:855 and HGNC:861 and HGNC:863 and HGNC:864) or (HGNC:13527 and HGNC:13724 and HGNC:16832 and HGNC:18125 and HGNC:18264 and HGNC:18303 and HGNC:18481 and HGNC:851 and HGNC:854 and HGNC:855 and HGNC:861 and HGNC:862 and HGNC:863) or (HGNC:13527 and HGNC:13724 and HGNC:16832 and HGNC:18125 and HGNC:18264 and HGNC:18303 and HGNC:18481 and HGNC:851 and HGNC:854 and HGNC:855 and HGNC:861 and HGNC:863 and HGNC:864) or (HGNC:13527 and HGNC:13724 and HGNC:16832 and HGNC:18125 and HGNC:18264 and HGNC:18303 and HGNC:851 and HGNC:853 and HGNC:855 and HGNC:861 and HGNC:862 and HGNC:863 and HGNC:865) or (HGNC:13527 and HGNC:13724 and HGNC:16832 and HGNC:18125 and HGNC:18264 and HGNC:18303 and HGNC:851 and HGNC:853 and HGNC:855 and HGNC:861 and HGNC:862 and HGNC:863 and HGNC:866) or (HGNC:13527 and HGNC:13724 and HGNC:16832 and HGNC:18125 and HGNC:18264 and HGNC:18303 and HGNC:851 and HGNC:853 and HGNC:855 and HGNC:861 and HGNC:863 and HGNC:864 and HGNC:865) or (HGNC:13527 and HGNC:13724 and HGNC:16832 and HGNC:18125 and HGNC:18264 and HGNC:18303 and HGNC:851 and HGNC:853 and HGNC:855 and HGNC:861 and HGNC:863 and HGNC:864 and HGNC:866) or (HGNC:13527 and HGNC:13724 and HGNC:16832 and HGNC:18125 and HGNC:18264 and HGNC:18303 and HGNC:851 and HGNC:854 and HGNC:855 and HGNC:861 and HGNC:862 and HGNC:863 and HGNC:865) or (HGNC:13527 and HGNC:13724 and HGNC:16832 and HGNC:18125 and HGNC:18264 and HGNC:18303 and HGNC:851 and HGNC:854 and HGNC:855 and HGNC:861 and HGNC:862 and HGNC:863 and HGNC:866) or (HGNC:13527 and HGNC:13724 and HGNC:16832 and HGNC:18125 and HGNC:18264 and HGNC:18303 and HGNC:851 and HGNC:854 and HGNC:855 and HGNC:861 and HGNC:863 and HGNC:864 and HGNC:865) or (HGNC:13527 and HGNC:13724 and HGNC:16832 and HGNC:18125 and HGNC:18264 and HGNC:18303 and HGNC:851 and HGNC:854 and HGNC:855 and HGNC:861 and HGNC:863 and HGNC:864 and HGNC:866) or (HGNC:13527 and HGNC:13724 and HGNC:16832 and HGNC:18125 and HGNC:18265 and HGNC:18303 and HGNC:18481 and HGNC:851 and HGNC:853 and HGNC:855 and HGNC:856 and HGNC:861 and HGNC:863) or (HGNC:13527 and HGNC:13724 and HGNC:16832 and HGNC:18125 and HGNC:18265 and HGNC:18303 and HGNC:18481 and HGNC:851 and HGNC:854 and HGNC:855 and HGNC:856 and HGNC:861 and HGNC:863) or (HGNC:13527 and HGNC:13724 and HGNC:16832 and HGNC:18125 and HGNC:18265 and HGNC:18303 and HGNC:851 and HGNC:853 and HGNC:855 and HGNC:856 and HGNC:861 and HGNC:863 and HGNC:865) or (HGNC:13527 and HGNC:13724 and HGNC:16832 and HGNC:18125 and HGNC:18265 and HGNC:18303 and HGNC:851 and HGNC:853 and HGNC:855 and HGNC:856 and HGNC:861 and HGNC:863 and HGNC:866) or (HGNC:13527 and HGNC:13724 and HGNC:16832 and HGNC:18125 and HGNC:18265 and HGNC:18303 and HGNC:851 and HGNC:854 and HGNC:855 and HGNC:856 and HGNC:861 and HGNC:863 and HGNC:865) or (HGNC:13527 and HGNC:13724 and HGNC:16832 and HGNC:18125 and HGNC:18265 and HGNC:18303 and HGNC:851 and HGNC:854 and HGNC:855 and HGNC:856 and HGNC:861 and HGNC:863 and HGNC:866) or (HGNC:13527 and HGNC:13724 and HGNC:16832 and HGNC:18125 and HGNC:18303 and HGNC:18481 and HGNC:851 and HGNC:853 and HGNC:855 and HGNC:856 and HGNC:861 and HGNC:862 and HGNC:863) or (HGNC:13527 and HGNC:13724 and HGNC:16832 and HGNC:18125 and HGNC:18303 and HGNC:18481 and HGNC:851 and HGNC:853 and HGNC:855 and HGNC:856 and HGNC:861 and HGNC:863 and HGNC:864) or (HGNC:13527 and HGNC:13724 and HGNC:16832 and HGNC:18125 and HGNC:18303 and HGNC:18481 and HGNC:851 and HGNC:854 and HGNC:855 and HGNC:856 and HGNC:861 and HGNC:862 and HGNC:863) or (HGNC:13527 and HGNC:13724 and HGNC:16832 and HGNC:18125 and HGNC:18303 and HGNC:18481 and HGNC:851 and HGNC:854 and HGNC:855 and HGNC:856 and HGNC:861 and HGNC:863 and HGNC:864) or (HGNC:13527 and HGNC:13724 and HGNC:16832 and HGNC:18125 and HGNC:18303 and HGNC:851 and HGNC:853 and HGNC:855 and HGNC:856 and HGNC:861 and HGNC:862 and HGNC:863 and HGNC:865) or (HGNC:13527 and HGNC:13724 and HGNC:16832 and HGNC:18125 and HGNC:18303 and HGNC:851 and HGNC:853 and HGNC:855 and HGNC:856 and HGNC:861 and HGNC:862 and HGNC:863 and HGNC:866) or (HGNC:13527 and HGNC:13724 and HGNC:16832 and HGNC:18125 and HGNC:18303 and HGNC:851 and HGNC:853 and HGNC:855 and HGNC:856 and HGNC:861 and HGNC:863 and HGNC:864 and HGNC:865) or (HGNC:13527 and HGNC:13724 and HGNC:16832 and HGNC:18125 and HGNC:18303 and HGNC:851 and HGNC:853 and HGNC:855 and HGNC:856 and HGNC:861 and HGNC:863 and HGNC:864 and HGNC:866) or (HGNC:13527 and HGNC:13724 and HGNC:16832 and HGNC:18125 and HGNC:18303 and HGNC:851 and HGNC:854 and HGNC:855 and HGNC:856 and HGNC:861 and HGNC:862 and HGNC:863 and HGNC:865) or (HGNC:13527 and HGNC:13724 and HGNC:16832 and HGNC:18125 and HGNC:18303 and HGNC:851 and HGNC:854 and HGNC:855 and HGNC:856 and HGNC:861 and HGNC:862 and HGNC:863 and HGNC:866) or (HGNC:13527 and HGNC:13724 and HGNC:16832 and HGNC:18125 and HGNC:18303 and HGNC:851 and HGNC:854 and HGNC:855 and HGNC:856 and HGNC:861 and HGNC:863 and HGNC:864 and HGNC:865) or (HGNC:13527 and HGNC:13724 and HGNC:16832 and HGNC:18125 and HGNC:18303 and HGNC:851 and HGNC:854 and HGNC:855 and HGNC:856 and HGNC:861 and HGNC:863 and HGNC:864 and HGNC:866) or (HGNC:13527 and HGNC:13724 and HGNC:16832 and HGNC:18264 and HGNC:18265 and HGNC:18303 and HGNC:18481 and HGNC:851 and HGNC:853 and HGNC:855 and HGNC:857 and HGNC:861 and HGNC:863) or (HGNC:13527 and HGNC:13724 and HGNC:16832 and HGNC:18264 and HGNC:18265 and HGNC:18303 and HGNC:18481 and HGNC:851 and HGNC:854 and HGNC:855 and HGNC:857 and HGNC:861 and HGNC:863) or (HGNC:13527 and HGNC:13724 and HGNC:16832 and HGNC:18264 and HGNC:18265 and HGNC:18303 and HGNC:851 and HGNC:853 and HGNC:855 and HGNC:857 and HGNC:861 and HGNC:863 and HGNC:865) or (HGNC:13527 and HGNC:13724 and HGNC:16832 and HGNC:18264 and HGNC:18265 and HGNC:18303 and HGNC:851 and HGNC:853 and HGNC:855 and HGNC:857 and HGNC:861 and HGNC:863 and HGNC:866) or (HGNC:13527 and HGNC:13724 and HGNC:16832 and HGNC:18264 and HGNC:18265 and HGNC:18303 and HGNC:851 and HGNC:854 and HGNC:855 and HGNC:857 and HGNC:861 and HGNC:863 and HGNC:865) or (HGNC:13527 and HGNC:13724 and HGNC:16832 and HGNC:18264 and HGNC:18265 and HGNC:18303 and HGNC:851 and HGNC:854 and HGNC:855 and HGNC:857 and HGNC:861 and HGNC:863 and HGNC:866) or (HGNC:13527 and HGNC:13724 and HGNC:16832 and HGNC:18264 and HGNC:18303 and HGNC:18481 and HGNC:851 and HGNC:853 and HGNC:855 and HGNC:857 and HGNC:861 and HGNC:862 and HGNC:863) or (HGNC:13527 and HGNC:13724 and HGNC:16832 and HGNC:18264 and HGNC:18303 and HGNC:18481 and HGNC:851 and HGNC:853 and HGNC:855 and HGNC:857 and HGNC:861 and HGNC:863 and HGNC:864) or (HGNC:13527 and HGNC:13724 and HGNC:16832 and HGNC:18264 and HGNC:18303 and HGNC:18481 and HGNC:851 and HGNC:854 and HGNC:855 and HGNC:857 and HGNC:861 and HGNC:862 and HGNC:863) or (HGNC:13527 and HGNC:13724 and HGNC:16832 and HGNC:18264 and HGNC:18303 and HGNC:18481 and HGNC:851 and HGNC:854 and HGNC:855 and HGNC:857 and HGNC:861 and HGNC:863 and HGNC:864) or (HGNC:13527 and HGNC:13724 and HGNC:16832 and HGNC:18264 and HGNC:18303 and HGNC:851 and HGNC:853 and HGNC:855 and HGNC:857 and HGNC:861 and HGNC:862 and HGNC:863 and HGNC:865) or (HGNC:13527 and HGNC:13724 and HGNC:16832 and HGNC:18264 and HGNC:18303 and HGNC:851 and HGNC:853 and HGNC:855 and HGNC:857 and HGNC:861 and HGNC:862 and HGNC:863 and HGNC:866) or (HGNC:13527 and HGNC:13724 and HGNC:16832 and HGNC:18264 and HGNC:18303 and HGNC:851 and HGNC:853 and HGNC:855 and HGNC:857 and HGNC:861 and HGNC:863 and HGNC:864 and HGNC:865) or (HGNC:13527 and HGNC:13724 and HGNC:16832 and HGNC:18264 and HGNC:18303 and HGNC:851 and HGNC:853 and HGNC:855 and HGNC:857 and HGNC:861 and HGNC:863 and HGNC:864 and HGNC:866) or (HGNC:13527 and HGNC:13724 and HGNC:16832 and HGNC:18264 and HGNC:18303 and HGNC:851 and HGNC:854 and HGNC:855 and HGNC:857 and HGNC:861 and HGNC:862 and HGNC:863 and HGNC:865) or (HGNC:13527 and HGNC:13724 and HGNC:16832 and HGNC:18264 and HGNC:18303 and HGNC:851 and HGNC:854 and HGNC:855 and HGNC:857 and HGNC:861 and HGNC:862 and HGNC:863 and HGNC:866) or (HGNC:13527 and HGNC:13724 and HGNC:16832 and HGNC:18264 and HGNC:18303 and HGNC:851 and HGNC:854 and HGNC:855 and HGNC:857 and HGNC:861 and HGNC:863 and HGNC:864 and HGNC:865) or (HGNC:13527 and HGNC:13724 and HGNC:16832 and HGNC:18264 and HGNC:18303 and HGNC:851 and HGNC:854 and HGNC:855 and HGNC:857 and HGNC:861 and HGNC:863 and HGNC:864 and HGNC:866) or (HGNC:13527 and HGNC:13724 and HGNC:16832 and HGNC:18265 and HGNC:18303 and HGNC:18481 and HGNC:851 and HGNC:853 and HGNC:855 and HGNC:856 and HGNC:857 and HGNC:861 and HGNC:863) or (HGNC:13527 and HGNC:13724 and HGNC:16832 and HGNC:18265 and HGNC:18303 and HGNC:18481 and HGNC:851 and HGNC:854 and HGNC:855 and HGNC:856 and HGNC:857 and HGNC:861 and HGNC:863) or (HGNC:13527 and HGNC:13724 and HGNC:16832 and HGNC:18265 and HGNC:18303 and HGNC:851 and HGNC:853 and HGNC:855 and HGNC:856 and HGNC:857 and HGNC:861 and HGNC:863 and HGNC:865) or (HGNC:13527 and HGNC:13724 and HGNC:16832 and HGNC:18265 and HGNC:18303 and HGNC:851 and HGNC:853 and HGNC:855 and HGNC:856 and HGNC:857 and HGNC:861 and HGNC:863 and HGNC:866) or (HGNC:13527 and HGNC:13724 and HGNC:16832 and HGNC:18265 and HGNC:18303 and HGNC:851 and HGNC:854 and HGNC:855 and HGNC:856 and HGNC:857 and HGNC:861 and HGNC:863 and HGNC:865) or (HGNC:13527 and HGNC:13724 and HGNC:16832 and HGNC:18265 and HGNC:18303 and HGNC:851 and HGNC:854 and HGNC:855 and HGNC:856 and HGNC:857 and HGNC:861 and HGNC:863 and HGNC:866) or (HGNC:13527 and HGNC:13724 and HGNC:16832 and HGNC:18303 and HGNC:18481 and HGNC:851 and HGNC:853 and HGNC:855 and HGNC:856 and HGNC:857 and HGNC:861 and HGNC:862 and HGNC:863) or (HGNC:13527 and HGNC:13724 and HGNC:16832 and HGNC:18303 and HGNC:18481 and HGNC:851 and HGNC:853 and HGNC:855 and HGNC:856 and HGNC:857 and HGNC:861 and HGNC:863 and HGNC:864) or (HGNC:13527 and HGNC:13724 and HGNC:16832 and HGNC:18303 and HGNC:18481 and HGNC:851 and HGNC:854 and HGNC:855 and HGNC:856 and HGNC:857 and HGNC:861 and HGNC:862 and HGNC:863) or (HGNC:13527 and HGNC:13724 and HGNC:16832 and HGNC:18303 and HGNC:18481 and HGNC:851 and HGNC:854 and HGNC:855 and HGNC:856 and HGNC:857 and HGNC:861 and HGNC:863 and HGNC:864) or (HGNC:13527 and HGNC:13724 and HGNC:16832 and HGNC:18303 and HGNC:851 and HGNC:853 and HGNC:855 and HGNC:856 and HGNC:857 and HGNC:861 and HGNC:862 and HGNC:863 and HGNC:865) or (HGNC:13527 and HGNC:13724 and HGNC:16832 and HGNC:18303 and HGNC:851 and HGNC:853 and HGNC:855 and HGNC:856 and HGNC:857 and HGNC:861 and HGNC:862 and HGNC:863 and HGNC:866) or (HGNC:13527 and HGNC:13724 and HGNC:16832 and HGNC:18303 and HGNC:851 and HGNC:853 and HGNC:855 and HGNC:856 and HGNC:857 and HGNC:861 and HGNC:863 and HGNC:864 and HGNC:865) or (HGNC:13527 and HGNC:13724 and HGNC:16832 and HGNC:18303 and HGNC:851 and HGNC:853 and HGNC:855 and HGNC:856 and HGNC:857 and HGNC:861 and HGNC:863 and HGNC:864 and HGNC:866) or (HGNC:13527 and HGNC:13724 and HGNC:16832 and HGNC:18303 and HGNC:851 and HGNC:854 and HGNC:855 and HGNC:856 and HGNC:857 and HGNC:861 and HGNC:862 and HGNC:863 and HGNC:865) or (HGNC:13527 and HGNC:13724 and HGNC:16832 and HGNC:18303 and HGNC:851 and HGNC:854 and HGNC:855 and HGNC:856 and HGNC:857 and HGNC:861 and HGNC:862 and HGNC:863 and HGNC:866) or (HGNC:13527 and HGNC:13724 and HGNC:16832 and HGNC:18303 and HGNC:851 and HGNC:854 and HGNC:855 and HGNC:856 and HGNC:857 and HGNC:861 and HGNC:863 and HGNC:864 and HGNC:865) or (HGNC:13527 and HGNC:13724 and HGNC:16832 and HGNC:18303 and HGNC:851 and HGNC:854 and HGNC:855 and HGNC:856 and HGNC:857 and HGNC:861 and HGNC:863 and HGNC:864 and HGNC:866) or (HGNC:13527 and HGNC:16832 and HGNC:18125 and HGNC:18264 and HGNC:18265 and HGNC:18266 and HGNC:18303 and HGNC:18481 and HGNC:851 and HGNC:853 and HGNC:855 and HGNC:861 and HGNC:863) or (HGNC:13527 and HGNC:16832 and HGNC:18125 and HGNC:18264 and HGNC:18265 and HGNC:18266 and HGNC:18303 and HGNC:18481 and HGNC:851 and HGNC:854 and HGNC:855 and HGNC:861 and HGNC:863) or (HGNC:13527 and HGNC:16832 and HGNC:18125 and HGNC:18264 and HGNC:18265 and HGNC:18266 and HGNC:18303 and HGNC:851 and HGNC:853 and HGNC:855 and HGNC:861 and HGNC:863 and HGNC:865) or (HGNC:13527 and HGNC:16832 and HGNC:18125 and HGNC:18264 and HGNC:18265 and HGNC:18266 and HGNC:18303 and HGNC:851 and HGNC:853 and HGNC:855 and HGNC:861 and HGNC:863 and HGNC:866) or (HGNC:13527 and HGNC:16832 and HGNC:18125 and HGNC:18264 and HGNC:18265 and HGNC:18266 and HGNC:18303 and HGNC:851 and HGNC:854 and HGNC:855 and HGNC:861 and HGNC:863 and HGNC:865) or (HGNC:13527 and HGNC:16832 and HGNC:18125 and HGNC:18264 and HGNC:18265 and HGNC:18266 and HGNC:18303 and HGNC:851 and HGNC:854 and HGNC:855 and HGNC:861 and HGNC:863 and HGNC:866) or (HGNC:13527 and HGNC:16832 and HGNC:18125 and HGNC:18264 and HGNC:18266 and HGNC:18303 and HGNC:18481 and HGNC:851 and HGNC:853 and HGNC:855 and HGNC:861 and HGNC:862 and HGNC:863) or (HGNC:13527 and HGNC:16832 and HGNC:18125 and HGNC:18264 and HGNC:18266 and HGNC:18303 and HGNC:18481 and HGNC:851 and HGNC:853 and HGNC:855 and HGNC:861 and HGNC:863 and HGNC:864) or (HGNC:13527 and HGNC:16832 and HGNC:18125 and HGNC:18264 and HGNC:18266 and HGNC:18303 and HGNC:18481 and HGNC:851 and HGNC:854 and HGNC:855 and HGNC:861 and HGNC:862 and HGNC:863) or (HGNC:13527 and HGNC:16832 and HGNC:18125 and HGNC:18264 and HGNC:18266 and HGNC:18303 and HGNC:18481 and HGNC:851 and HGNC:854 and HGNC:855 and HGNC:861 and HGNC:863 and HGNC:864) or (HGNC:13527 and HGNC:16832 and HGNC:18125 and HGNC:18264 and HGNC:18266 and HGNC:18303 and HGNC:851 and HGNC:853 and HGNC:855 and HGNC:861 and HGNC:862 and HGNC:863 and HGNC:865) or (HGNC:13527 and HGNC:16832 and HGNC:18125 and HGNC:18264 and HGNC:18266 and HGNC:18303 and HGNC:851 and HGNC:853 and HGNC:855 and HGNC:861 and HGNC:862 and HGNC:863 and HGNC:866) or (HGNC:13527 and HGNC:16832 and HGNC:18125 and HGNC:18264 and HGNC:18266 and HGNC:18303 and HGNC:851 and HGNC:853 and HGNC:855 and HGNC:861 and HGNC:863 and HGNC:864 and HGNC:865) or (HGNC:13527 and HGNC:16832 and HGNC:18125 and HGNC:18264 and HGNC:18266 and HGNC:18303 and HGNC:851 and HGNC:853 and HGNC:855 and HGNC:861 and HGNC:863 and HGNC:864 and HGNC:866) or (HGNC:13527 and HGNC:16832 and HGNC:18125 and HGNC:18264 and HGNC:18266 and HGNC:18303 and HGNC:851 and HGNC:854 and HGNC:855 and HGNC:861 and HGNC:862 and HGNC:863 and HGNC:865) or (HGNC:13527 and HGNC:16832 and HGNC:18125 and HGNC:18264 and HGNC:18266 and HGNC:18303 and HGNC:851 and HGNC:854 and HGNC:855 and HGNC:861 and HGNC:862 and HGNC:863 and HGNC:866) or (HGNC:13527 and HGNC:16832 and HGNC:18125 and HGNC:18264 and HGNC:18266 and HGNC:18303 and HGNC:851 and HGNC:854 and HGNC:855 and HGNC:861 and HGNC:863 and HGNC:864 and HGNC:865) or (HGNC:13527 and HGNC:16832 and HGNC:18125 and HGNC:18264 and HGNC:18266 and HGNC:18303 and HGNC:851 and HGNC:854 and HGNC:855 and HGNC:861 and HGNC:863 and HGNC:864 and HGNC:866) or (HGNC:13527 and HGNC:16832 and HGNC:18125 and HGNC:18265 and HGNC:18266 and HGNC:18303 and HGNC:18481 and HGNC:851 and HGNC:853 and HGNC:855 and HGNC:856 and HGNC:861 and HGNC:863) or (HGNC:13527 and HGNC:16832 and HGNC:18125 and HGNC:18265 and HGNC:18266 and HGNC:18303 and HGNC:18481 and HGNC:851 and HGNC:854 and HGNC:855 and HGNC:856 and HGNC:861 and HGNC:863) or (HGNC:13527 and HGNC:16832 and HGNC:18125 and HGNC:18265 and HGNC:18266 and HGNC:18303 and HGNC:851 and HGNC:853 and HGNC:855 and HGNC:856 and HGNC:861 and HGNC:863 and HGNC:865) or (HGNC:13527 and HGNC:16832 and HGNC:18125 and HGNC:18265 and HGNC:18266 and HGNC:18303 and HGNC:851 and HGNC:853 and HGNC:855 and HGNC:856 and HGNC:861 and HGNC:863 and HGNC:866) or (HGNC:13527 and HGNC:16832 and HGNC:18125 and HGNC:18265 and HGNC:18266 and HGNC:18303 and HGNC:851 and HGNC:854 and HGNC:855 and HGNC:856 and HGNC:861 and HGNC:863 and HGNC:865) or (HGNC:13527 and HGNC:16832 and HGNC:18125 and HGNC:18265 and HGNC:18266 and HGNC:18303 and HGNC:851 and HGNC:854 and HGNC:855 and HGNC:856 and HGNC:861 and HGNC:863 and HGNC:866) or (HGNC:13527 and HGNC:16832 and HGNC:18125 and HGNC:18266 and HGNC:18303 and HGNC:18481 and HGNC:851 and HGNC:853 and HGNC:855 and HGNC:856 and HGNC:861 and HGNC:862 and HGNC:863) or (HGNC:13527 and HGNC:16832 and HGNC:18125 and HGNC:18266 and HGNC:18303 and HGNC:18481 and HGNC:851 and HGNC:853 and HGNC:855 and HGNC:856 and HGNC:861 and HGNC:863 and HGNC:864) or (HGNC:13527 and HGNC:16832 and HGNC:18125 and HGNC:18266 and HGNC:18303 and HGNC:18481 and HGNC:851 and HGNC:854 and HGNC:855 and HGNC:856 and HGNC:861 and HGNC:862 and HGNC:863) or (HGNC:13527 and HGNC:16832 and HGNC:18125 and HGNC:18266 and HGNC:18303 and HGNC:18481 and HGNC:851 and HGNC:854 and HGNC:855 and HGNC:856 and HGNC:861 and HGNC:863 and HGNC:864) or (HGNC:13527 and HGNC:16832 and HGNC:18125 and HGNC:18266 and HGNC:18303 and HGNC:851 and HGNC:853 and HGNC:855 and HGNC:856 and HGNC:861 and HGNC:862 and HGNC:863 and HGNC:865) or (HGNC:13527 and HGNC:16832 and HGNC:18125 and HGNC:18266 and HGNC:18303 and HGNC:851 and HGNC:853 and HGNC:855 and HGNC:856 and HGNC:861 and HGNC:862 and HGNC:863 and HGNC:866) or (HGNC:13527 and HGNC:16832 and HGNC:18125 and HGNC:18266 and HGNC:18303 and HGNC:851 and HGNC:853 and HGNC:855 and HGNC:856 and HGNC:861 and HGNC:863 and HGNC:864 and HGNC:865) or (HGNC:13527 and HGNC:16832 and HGNC:18125 and HGNC:18266 and HGNC:18303 and HGNC:851 and HGNC:853 and HGNC:855 and HGNC:856 and HGNC:861 and HGNC:863 and HGNC:864 and HGNC:866) or (HGNC:13527 and HGNC:16832 and HGNC:18125 and HGNC:18266 and HGNC:18303 and HGNC:851 and HGNC:854 and HGNC:855 and HGNC:856 and HGNC:861 and HGNC:862 and HGNC:863 and HGNC:865) or (HGNC:13527 and HGNC:16832 and HGNC:18125 and HGNC:18266 and HGNC:18303 and HGNC:851 and HGNC:854 and HGNC:855 and HGNC:856 and HGNC:861 and HGNC:862 and HGNC:863 and HGNC:866) or (HGNC:13527 and HGNC:16832 and HGNC:18125 and HGNC:18266 and HGNC:18303 and HGNC:851 and HGNC:854 and HGNC:855 and HGNC:856 and HGNC:861 and HGNC:863 and HGNC:864 and HGNC:865) or (HGNC:13527 and HGNC:16832 and HGNC:18125 and HGNC:18266 and HGNC:18303 and HGNC:851 and HGNC:854 and HGNC:855 and HGNC:856 and HGNC:861 and HGNC:863 and HGNC:864 and HGNC:866) or (HGNC:13527 and HGNC:16832 and HGNC:18264 and HGNC:18265 and HGNC:18266 and HGNC:18303 and HGNC:18481 and HGNC:851 and HGNC:853 and HGNC:855 and HGNC:857 and HGNC:861 and HGNC:863) or (HGNC:13527 and HGNC:16832 and HGNC:18264 and HGNC:18265 and HGNC:18266 and HGNC:18303 and HGNC:18481 and HGNC:851 and HGNC:854 and HGNC:855 and HGNC:857 and HGNC:861 and HGNC:863) or (HGNC:13527 and HGNC:16832 and HGNC:18264 and HGNC:18265 and HGNC:18266 and HGNC:18303 and HGNC:851 and HGNC:853 and HGNC:855 and HGNC:857 and HGNC:861 and HGNC:863 and HGNC:865) or (HGNC:13527 and HGNC:16832 and HGNC:18264 and HGNC:18265 and HGNC:18266 and HGNC:18303 and HGNC:851 and HGNC:853 and HGNC:855 and HGNC:857 and HGNC:861 and HGNC:863 and HGNC:866) or (HGNC:13527 and HGNC:16832 and HGNC:18264 and HGNC:18265 and HGNC:18266 and HGNC:18303 and HGNC:851 and HGNC:854 and HGNC:855 and HGNC:857 and HGNC:861 and HGNC:863 and HGNC:865) or (HGNC:13527 and HGNC:16832 and HGNC:18264 and HGNC:18265 and HGNC:18266 and HGNC:18303 and HGNC:851 and HGNC:854 and HGNC:855 and HGNC:857 and HGNC:861 and HGNC:863 and HGNC:866) or (HGNC:13527 and HGNC:16832 and HGNC:18264 and HGNC:18266 and HGNC:18303 and HGNC:18481 and HGNC:851 and HGNC:853 and HGNC:855 and HGNC:857 and HGNC:861 and HGNC:862 and HGNC:863) or (HGNC:13527 and HGNC:16832 and HGNC:18264 and HGNC:18266 and HGNC:18303 and HGNC:18481 and HGNC:851 and HGNC:853 and HGNC:855 and HGNC:857 and HGNC:861 and

Subsystem: Transport, Lysosomal